Folate transport and metabolism - Streptococcus equi subsp. zooepidemicus MGCS10565
KEGG pathway sez04981
Organism: Streptococcus equi subsp. zooepidemicus MGCS10565 (Prokaryotes > Bacteria > Bacilli > Streptococcus)
Derived from the reference map by orthology, which does not show that the pathway is active here.
Class: Organismal Systems > Digestive system

[Genes]
  Sez_0214: 5-formyltetrahydrofolate cyclo-ligase family protein [K01934; EC 6.3.3.2]
  dhfR (Sez_1077): dihydrofolate reductase DhfR [K00287; EC 1.5.1.3]
  glyA (Sez_1026): serine hydroxymethyltransferase GlyA [K00600; EC 2.1.2.1]
  thyA (Sez_1078): thymidylate synthase ThyA [K00560; EC 2.1.1.45]
